Propanoate metabolism in an organism or community that the file does not name
Subsystem of JX_bin_12_pep (JianfengLiu1/Biohydrogen_GEMs_iMeta), a genome-scale metabolic model of an organism or community that the file does not name. It holds 4 reactions and 2 genes.
The model file names no subsystems; reactions are grouped by the subsystem or pathway that their identifiers have in BiGG, VMH, KEGG or MetaCyc, so a group may be only a fragment of its pathway.

- ATP + CoA + Propionate (n-C3:0) -> AMP + Propanoyl-CoA + Diphosphate in the cytosol. Acetyl-CoA synthase (propionate) (EC 6.2.1.17), encoded by JX_bin_12_GM000990.
- CoA + Propionyladenylate <-> AMP + Propanoyl-CoA in the cytosol. PACPT_1, encoded by JX_bin_12_GM000990.
- ATP + Bicarbonate + Propanoyl-CoA -> ADP + H+ + (S)-Methylmalonyl-CoA + Phosphate in the cytosol. Propionyl-CoA carboxylase (EC 6.4.1.3), encoded by JX_bin_12_GM001418.
- ATP + Propionate (n-C3:0) <-> Propionyladenylate + Diphosphate in the cytosol. APAT_1, encoded by JX_bin_12_GM000990.

Genes: JX_bin_12_GM000990, JX_bin_12_GM001418